AGORA2 Clostridium botulinum B str Eklund 17B: Heme synthesis
Organism: Clostridium botulinum B str Eklund 17B
7 reactions and 5 genes.

1. Ferrochelatase, Cytosol
   Fe2+ + Protoporphyrin -> 2 H+ + Protoheme  (cytosol)

2. glutamate-1-semialdehyde aminotransferase, EC 5.4.3.8
   L-Glutamate 1-semialdehyde <-> 5-Amino-4-oxopentanoate  (cytosol)
   Genes: CB17B_RS13890

3. Porphobilinogen Synthase, EC 4.2.1.24
   2 5-Amino-4-oxopentanoate -> 2 H2O + H+ + Porphobilinogen  (cytosol)
   Genes: CB17B_RS13895

4. Hydroxymethylbilane Synthase, EC 2.5.1.61, 4.3.1.8
   H2O + 4 Porphobilinogen -> Hydroxymethylbilane + 4 Ammonium  (cytosol)
   Genes: CB17B_RS13905

5. Uroporphyrinogen-Iii Synthase, EC 4.2.1.75
   Hydroxymethylbilane -> H2O + Uroporphyrinogen III  (cytosol)
   Genes: CB17B_RS13900

6. Uroporphyrinogen Decarboxylase (Uroporphyrinogen Iii), EC 4.1.1.37
   4 H+ + Uroporphyrinogen III -> 4 CO2 + Coproporphyrinogen III  (cytosol)

7. Coproporphyrinogen Oxidase (O2 Required), EC 1.3.3.3
   Coproporphyrinogen III + 2 H+ + O2 -> 2 CO2 + 2 H2O + Protoporphyrinogen IX  (cytosol)
   Genes: CB17B_RS04325

Genes: CB17B_RS04325, CB17B_RS13890, CB17B_RS13905, CB17B_RS13895, CB17B_RS13900